One subsystem of AGORA2 Leuconostoc lactis KACC 91922, a genome-scale metabolic model of Leuconostoc lactis KACC 91922, version 2.01: 60 reactions and 25 genes.
Reactions are grouped by the subsystem they have in other AGORA2 strains.

1. R07384
   CMP + 2 H+ + Plasmenylethanolamine <=> 1-Alkenyl-2-acylglycerol + CDP-ethanolamine(1-)  (cytoplasm)
   Genes: g.241841.CDS.469

2. CDP-glycerol polyglycerophosphate glycerophosphotransferase
   N-Acetyl-beta-D-mannosaminyl-1,4-N-acetyl-D- glucosaminyldiphosphoundecaprenol + 45 CDPglycerol <=> 45 CMP + 45 H+ + Prenol-45n teichoic acid  (cytoplasm)

3. D-alanine-polyphosphoribitol ligase
   45 D-alanine + 45 ATP + Prenol-45n teichoic acid => 45 AMP + 45 H2O + 45 Diphosphate + Prenol-45n teichoic acid-alanine substituted  (cytoplasm)
   Genes: g.241841.CDS.659 and g.241841.CDS.794 and g.241841.CDS.467 and g.241841.CDS.210

4. Teichoic acid D-alanine substituted export
   Peptidoglycan polymer (n-1 subunits) + Prenol-45n teichoic acid-alanine substituted <=> glycerol teichoic acid (n=45), linked, D-ala substituted + Undecaprenyl phosphate  (cytoplasm)
   Genes: g.241841.CDS.1627 and g.241841.CDS.1529

5. UDP-N-acetylglucosamine:undecaprenylphosphate N-acetylglucosamine -1-phosphate transferase, EC 2.7.8.33
   UDP-N-acetyl-alpha-D-glucosamine(2-) + Undecaprenyl phosphate => UMP + Undecaprenyl diphospho N-acetyl-glucosamine  (cytoplasm)

6. Minor teichoic acid synthesis (n=30)
   H2O + 30 UDP-N-acetyl-D-galactosamine(2-) + 30 UDPglucose <=> minor teichoic acid (acetylgalactosamine glucose phosphate, n=30) + 30 UDP + 30 UMP  (cytoplasm)

7. phospho-N-acetylmuramoyl-pentapeptide-transferase (gamma-glutamate), EC 2.7.8.13
   UDP-N-acetylmuramoyl-L-alanyl-gamma-D-glutamyl-L-lysyl-D-alanyl-D-alanine + Undecaprenyl phosphate => Undecaprenyl-diphospho-N-acetylmuramoyl-L-alanyl-gamma-D-glutamyl-L-lysyl-D-alanyl-D-alanine + UMP  (cytoplasm)
   Genes: g.241841.CDS.469

8. UDP-N-acetylglucosamine-N-acetylmuramyl-(pentapeptide)pyrophosphoryl-undecaprenol N-acetylglucosamine transferase, EC 2.4.1.227
   Undecaprenyl-diphospho-N-acetylmuramoyl-L-alanyl-gamma-D-glutamyl-L-lysyl-D-alanyl-D-alanine + UDP-N-acetyl-alpha-D-glucosamine(2-) => H+ + Undecaprenyl-diphospho-N-acetylmuramoyl-(N-acetylglucosamine)-L-alanyl-gamma-D-glutamyl-L-lysyl-D-alanyl-D-alanine + UDP  (cytoplasm)
   Genes: g.241841.CDS.668

9. glutamine synthetase (uaaGgla), EC 6.3.1.2
   ATP + Ammonium + Undecaprenyl-diphospho-N-acetylmuramoyl-(N-acetylglucosamine)-L-alanyl-gamma-D-glutamyl-L-lysyl-D-alanyl-D-alanine => ADP + H+ + phosphate + Undecaprenyl-diphospho-N-acetylmuramoyl-(N-acetylglucosamine)-L-alanyl-D-isoglutaminyl-L-lysyl-D-alanyl-D-alanine  (cytoplasm)
   Genes: g.241841.CDS.568

10. phospho-N-acetylmuramoyl-pentapeptide-transferase (meso-2,6-diaminopimelate), EC 2.7.8.13
   Undecaprenyl phosphate + UDP-N-acetylmuramoyl-L-alanyl-D-glutamyl-meso-2,6-diaminopimeloyl-D-alanyl-D-alanine => Undecaprenyl-diphospho-N-acetylmuramoyl-L-alanyl-D-glutamyl-meso-2,6-diaminopimeloyl-D-alanyl-D-alanine + UMP  (cytoplasm)
   Genes: g.241841.CDS.469

11. UDP-N-acetylglucosamine-N-acetylmuramyl-(pentapeptide)pyrophosphoryl-undecaprenol N-acetylglucosamine transferase, EC 2.4.1.227
   UDP-N-acetyl-alpha-D-glucosamine(2-) + Undecaprenyl-diphospho-N-acetylmuramoyl-L-alanyl-D-glutamyl-meso-2,6-diaminopimeloyl-D-alanyl-D-alanine => H+ + Undecaprenyl-diphospho-N-acetylmuramoyl-(N-acetylglucosamine)-L-ala-D-glu-meso-2,6-diaminopimeloyl-D-ala-D-ala + UDP  (cytoplasm)
   Genes: g.241841.CDS.668

12. glutamine synthetase (uaagmda), EC 6.3.1.2
   ATP + Ammonium + Undecaprenyl-diphospho-N-acetylmuramoyl-(N-acetylglucosamine)-L-ala-D-glu-meso-2,6-diaminopimeloyl-D-ala-D-ala => ADP + H+ + phosphate + Undecaprenyl-diphospho-N-acetylmuramoyl-(N-acetylglucosamine)-L-alanyl-D-glutaminyl-meso-2,6-diaminopimeloyl-D-alanyl-D-alanine  (cytoplasm)
   Genes: g.241841.CDS.568

13. Peptidoglycan subunit synthesis
   Peptidoglycan polymer (n-1 subunits) + H+ + Undecaprenyl-diphospho-N-acetylmuramoyl-(N-acetylglucosamine)-L-ala-D-glu-meso-2,6-diaminopimeloyl-D-ala-D-ala => Peptidoglycan polymer (n subunits) + CO2 + Undecaprenyl diphosphate  (cytoplasm)
   Genes: g.241841.CDS.608 or g.241841.CDS.741

14. undecaprenyl-diphosphatase, EC 3.6.1.27
   H2O + Undecaprenyl diphosphate => H+ + phosphate + Undecaprenyl phosphate  (cytoplasm)
   Genes: g.241841.CDS.1523

15. Teichoic acid glucose substituted export
   Peptidoglycan polymer (n-1 subunits) + Prenol-45n teichoic acid-glucose substituted <=> glycerol teichoic acid (n=45), linked, glucose substituted + Undecaprenyl phosphate  (cytoplasm)
   Genes: g.241841.CDS.1627 and g.241841.CDS.1529

16. Teichoic acid unsubstituted export
   Peptidoglycan polymer (n-1 subunits) + Prenol-45n teichoic acid <=> glycerol teichoic acid (n=45), linked, unsubstituted + Undecaprenyl phosphate  (cytoplasm)
   Genes: g.241841.CDS.1529 and g.241841.CDS.1627

17. Polyglycerol-phosphate alpha-glucosyltransferase
   Prenol-45n teichoic acid + 45 UDPglucose <=> 45 H+ + Prenol-45n teichoic acid-glucose substituted + 45 UDP  (cytoplasm)
   Genes: g.241841.CDS.1002

18. Ethanolamine ammonia-lyase, EC 4.3.1.7
   Ethanolamine => Acetaldehyde + Ammonium  (cytoplasm)
   Genes: g.241841.CDS.39

19. glucosamine-1-phosphate N-acetyltransferase, EC 2.3.1.157
   Acetyl-CoA + D-Glucosamine 1-phosphate => N-Acetyl-D-glucosamine 1-phosphate + CoA + H+  (cytoplasm)
   Genes: g.241841.CDS.307 and g.241841.CDS.307

20. glutamine synthetase (uaaAgld), EC 6.3.1.2
   ATP + Ammonium + Undecaprenyl-diphospho-N-acetylmuramoyl-(N-acetylglucosamine)-L-alanyl-D-glutamyl-L-lysyl-D-alanyl-D-alanine => ADP + H+ + phosphate + Undecaprenyl-diphospho-N-acetylmuramoyl-(N-acetylglucosamine)-L-alanyl-D-glutaminyl-L-lysyl-D-alanyl-D-alanine  (cytoplasm)
   Genes: g.241841.CDS.568

21. Hexadecanoyl(palmitoyl)-glycerol-3-phosphate O-acyltransferase
   Glycerol 3-phosphate + fa6coa,Iso-C16:0 CoA Isohexadecanoyl-CoA <=> 1-hexadecanoyl-sn-glycerol 3-phosphate + CoA  (cytoplasm)
   Genes: g.241841.CDS.345 and g.241841.CDS.1275

22. isoheptadecanoyl-UDP-glucosyltransferase (monoglucosyl)
   1,2-Diisoheptadecanoyl-sn-glycerol + UDPglucose <=> H+ + Monoglucosyl-1,2 diisoheptadecanoylglycerol + UDP  (cytoplasm)

23. isoheptadecanoyl-UDP-glucosyltransferase (diglucosyl)
   Monoglucosyl-1,2 diisoheptadecanoylglycerol + UDPglucose <=> Diglucosyl-1,2 diisoheptadecanoylglycerol + H+ + UDP  (cytoplasm)

24. isoheptadecanoyl-lipoteichoic acid synthesis (n=24), linked, unsubstituted, EC 2.7.8.12
   24 CDPglycerol + Diglucosyl-1,2 diisoheptadecanoylglycerol <=> 24 CMP + 24 H+ + Isoheptadecanoyllipoteichoic acid (n=24), linked, unsubstituted  (cytoplasm)

25. Isoheptadecanoyl-lipoteichoic acid synthesis n=24 linked glucose substituted
   Isoheptadecanoyllipoteichoic acid (n=24), linked, unsubstituted + 24 UDPglucose <=> 24 H+ + Isoheptadecanoyllipoteichoic acid (n=24), linked, glucose substituted + 24 UDP  (cytoplasm)
   Genes: g.241841.CDS.1002

26. Isoheptadecanoyl-lipoteichoic acid synthesis n=24 unlinked D-alanine substituted
   24 D-alanine + 24 ATP + Isoheptadecanoyllipoteichoic acid (n=24), linked, unsubstituted => 24 AMP + 24 H2O + Isoheptadecanoyllipoteichoic acid (n=24), linked, D-alanine substituted + 24 Diphosphate  (cytoplasm)
   Genes: g.241841.CDS.210

27. isoheptadecanoyl-lipoteichoic acid synthesis (n=24), linked, N-acetylglucosamine substituted, EC 2.7.8.-
   Isoheptadecanoyllipoteichoic acid (n=24), linked, unsubstituted + 24 UDP-N-acetyl-alpha-D-glucosamine(2-) <=> 24 H+ + Isoheptadecanoyllipoteichoic acid (n=24), linked, N-acetyl-D-glucosamine + 24 UDP  (cytoplasm)

28. phosphoglucosamine mutase, EC 5.4.2.10
   D-Glucosamine 1-phosphate <=> D-Glucosamine 6-phosphate  (cytoplasm)
   Genes: g.241841.CDS.1093

29. Stearoyl-glycerol-3-phosphate O-acyltransferase
   Glycerol 3-phosphate + Stearoyl-CoA (n-C18:0CoA) => 1-octadecanoyl-sn-glycerol 3-phosphate + CoA  (cytoplasm)
   Genes: g.241841.CDS.1275 and g.241841.CDS.345

30. Stearoyl-UDP-glucosyltransferase monoglucosyl
   1,2-Diacyl-sn-glycerol (dioctadecanoyl, n-C18:0) + UDPglucose => H+ + Monoglucosyl-1,2 distearoylglycerol + UDP  (cytoplasm)

31. Stearoyl-UDP-glucosyltransferase diglucosyl
   Monoglucosyl-1,2 distearoylglycerol + UDPglucose => Diglucosyl-1,2 distearoylglycerol + H+ + UDP  (cytoplasm)

32. stearoyl-lipoteichoic acid synthesis (n=24), linked, unsubstituted, EC 2.7.8.12
   24 CDPglycerol + Diglucosyl-1,2 distearoylglycerol <=> 24 CMP + 24 H+ + Stearoyllipoteichoic acid (n=24), linked, unsubstituted  (cytoplasm)

33. Stearoyl-lipoteichoic acsd synthesis n=24 linked glucose substituted
   Stearoyllipoteichoic acid (n=24), linked, unsubstituted + 24 UDPglucose <=> 24 H+ + Stearoyllipoteichoic acid (n=24), linked, glucose substituted + 24 UDP  (cytoplasm)
   Genes: g.241841.CDS.1002

34. Stearoyl-lipoteichoic acid synthesis n=24 unlinked D-alanine substituted
   24 D-alanine + 24 ATP + Stearoyllipoteichoic acid (n=24), linked, unsubstituted => 24 AMP + 24 H2O + 24 Diphosphate + Stearoyllipoteichoic acid (n=24), linked, D-alanine substituted  (cytoplasm)
   Genes: g.241841.CDS.210

35. stearoyl-lipoteichoic acid synthesis (n=24), linked, N-acetylglucosamine substituted, EC 2.7.8.-
   Stearoyllipoteichoic acid (n=24), linked, unsubstituted + 24 UDP-N-acetyl-alpha-D-glucosamine(2-) <=> 24 H+ + Stearoyllipoteichoic acid (n=24), linked, N-acetyl-D-glucosamine + 24 UDP  (cytoplasm)

36. Tetradecanoyl-CoA(myristoyl)-glycerol-3-phosphate O-acyltransferase
   Glycerol 3-phosphate + Tetradecanoyl-CoA (n-C14:0CoA) <=> 1-tetradecanoyl-sn-glycerol 3-phosphate + CoA  (cytoplasm)
   Genes: g.241841.CDS.345 and g.241841.CDS.1275

37. DTDP-4-Dehydrorhamnose 3, 5-Epimerase, EC 5.1.3.13
   dTDP-4-dehydro-6-deoxy-alpha-D-glucose(2-) => dTDP-4-dehydro-6-deoxy-L-mannose(2-)  (cytoplasm)
   Genes: g.241841.CDS.229

38. anteisoheptadecanoyl-lipoteichoic acid synthesis (n=24), linked, unsubstituted, EC 2.7.8.12
   24 CDPglycerol + Diglucosyl-1,2 dianteisoheptadecanoylglycerol <=> Anteisoheptadecanoyllipoteichoic acid (n=24), linked, unsubstituted + 24 CMP + 24 H+  (cytoplasm)

39. Anteisoheptadecanoyl-lipoteichoic acid synthesis n=24 linked glucose substituted
   Anteisoheptadecanoyllipoteichoic acid (n=24), linked, unsubstituted + 24 UDPglucose <=> Anteisoheptadecanoyllipoteichoic acid (n=24), linked, glucose substituted + 24 H+ + 24 UDP  (cytoplasm)
   Genes: g.241841.CDS.1002

40. Anteisoheptadecanoyl-lipoteichoic acid synthesis n=24 unlinked D-alanine substituted
   Anteisoheptadecanoyllipoteichoic acid (n=24), linked, unsubstituted + 24 D-alanine + 24 ATP => Anteisoheptadecanoyllipoteichoic acid (n=24), linked, D-alanine substituted + 24 AMP + 24 H2O + 24 Diphosphate  (cytoplasm)
   Genes: g.241841.CDS.210

41. anteisoheptadecanoyl-lipoteichoic acid synthesis (n=24), linked, N-acetylglucosamine substituted, EC 2.7.8.-
   Anteisoheptadecanoyllipoteichoic acid (n=24), linked, unsubstituted + 24 UDP-N-acetyl-alpha-D-glucosamine(2-) <=> Anteisoheptadecanoyllipoteichoic acid (n=24), linked, N-acetyl-D-glucosamine + 24 H+ + 24 UDP  (cytoplasm)

42. Myristoyl-lipoteichoic acid synthesis n=24 linked glucose substituted
   Myristoyllipoteichoic acid (n=24), linked, unsubstituted + 24 UDPglucose <=> 24 H+ + Myristoyllipoteichoic acid (n=24), linked, glucose substituted + 24 UDP  (cytoplasm)
   Genes: g.241841.CDS.1002

43. Palmitoyl-lipoteichoic acid synthesis n=24 linked glucose substituted
   Palmitoyllipoteichoic acid (n=24), linked, unsubstituted + 24 UDPglucose <=> 24 H+ + Palmitoyllipoteichoic acid (n=24), linked, glucose substituted + 24 UDP  (cytoplasm)
   Genes: g.241841.CDS.1002

44. Anteisopentadecanoyl-lipoteichoic acid synthesis n=24 linked glucose substituted
   Anteisopentadecanoyllipoteichoic acid (n=24), linked, unsubstituted + 24 UDPglucose <=> Anteisopentadecanoyllipoteichoic acid (n=24), linked, glucose substituted + 24 H+ + 24 UDP  (cytoplasm)
   Genes: g.241841.CDS.1002

45. Isotetradecanoyl-lipoteichoic acid synthesis n=24 linked glucose substituted
   Isotetradecanoyllipoteichoic acid (n=24), linked, unsubstituted + 24 UDPglucose <=> 24 H+ + Isotetradecanoyllipoteichoic acid (n=24), linked, glucose substituted + 24 UDP  (cytoplasm)
   Genes: g.241841.CDS.1002

46. Isopentadecanoyl-lipoteichoic acid synthesis n=24 linked glucose substituted
   Isopentadecanoyllipoteichoic acid (n=24), linked, unsubstituted + 24 UDPglucose <=> 24 H+ + Isopentadecanoyllipoteichoic acid (n=24), linked, glucose substituted + 24 UDP  (cytoplasm)
   Genes: g.241841.CDS.1002

47. Isohexadecanoyl-lipoteichoic acid synthesis n=24 linked glucose substituted
   Isohexadecanoyllipoteichoic acid (n=24), linked, unsubstituted + 24 UDPglucose <=> 24 H+ + Isohexadecanoyllipoteichoic acid (n=24), linked, glucose substituted + 24 UDP  (cytoplasm)
   Genes: g.241841.CDS.1002

48. Myristoyl-lipoteichoic acid synthesis n=24 unlinked D-alanine substituted
   24 D-alanine + 24 ATP + Myristoyllipoteichoic acid (n=24), linked, unsubstituted => 24 AMP + 24 H2O + Myristoyllipoteichoic acid (n=24), linked, D-alanine substituted + 24 Diphosphate  (cytoplasm)
   Genes: g.241841.CDS.210

49. Palmitoyl-lipoteichoic acid synthesis n=24 unlinked D-alanine substituted
   24 D-alanine + 24 ATP + Palmitoyllipoteichoic acid (n=24), linked, unsubstituted => 24 AMP + 24 H2O + Palmitoyllipoteichoic acid (n=24), linked, D-alanine substituted + 24 Diphosphate  (cytoplasm)
   Genes: g.241841.CDS.210

50. Anteisopentadecanoyl-lipoteichoic acid synthesis n=24 unlinked D-alanine substituted
   Anteisopentadecanoyllipoteichoic acid (n=24), linked, unsubstituted + 24 D-alanine + 24 ATP => Anteisopentadecanoyllipoteichoic acid (n=24), linked, D-alanine substituted + 24 AMP + 24 H2O + 24 Diphosphate  (cytoplasm)
   Genes: g.241841.CDS.210

51. Isotetradecanoyl-lipoteichoic acid synthesis n=24 unlinked D-alanine substituted
   24 D-alanine + 24 ATP + Isotetradecanoyllipoteichoic acid (n=24), linked, unsubstituted => 24 AMP + 24 H2O + Isotetradecanoyllipoteichoic acid (n=24), linked, D-alanine substituted + 24 Diphosphate  (cytoplasm)
   Genes: g.241841.CDS.210

52. Isopentadecanoyl-lipoteichoic acid synthesis n=24 unlinked D-alanine substituted
   24 D-alanine + 24 ATP + Isopentadecanoyllipoteichoic acid (n=24), linked, unsubstituted => 24 AMP + 24 H2O + Isopentadecanoyllipoteichoic acid (n=24), linked, D-alanine substituted + 24 Diphosphate  (cytoplasm)
   Genes: g.241841.CDS.210

53. Isohexadecanoyl-lipoteichoic acid synthesis n=24 unlinked D-alanine substituted
   24 D-alanine + 24 ATP + Isohexadecanoyllipoteichoic acid (n=24), linked, unsubstituted => 24 AMP + 24 H2O + Isohexadecanoyllipoteichoic acid (n=24), linked, D-alanine substituted + 24 Diphosphate  (cytoplasm)
   Genes: g.241841.CDS.210

54. UDP-N-acetylenolpyruvoylglucosamine reductase, EC 1.1.1.158
   H+ + NADPH + UDP-N-acetyl-3-O-(1-carboxyvinyl)-D-glucosamine => NADP+ + UDP-N-acetylmuramate  (cytoplasm)
   Genes: g.241841.CDS.1334

55. UDP-N-acetylmuramoyl-L-alanine synthetase, EC 6.3.2.8
   L-alanine + ATP + UDP-N-acetylmuramate => ADP + H+ + phosphate + UDP-N-acetylmuramoyl-L-alanine  (cytoplasm)
   Genes: g.241841.CDS.414

56. UDP-N-acetylmuramoyl-L-alanyl-D-glutamate synthetase, EC 6.3.2.9
   ATP + D-Glutamate + UDP-N-acetylmuramoyl-L-alanine => ADP + H+ + phosphate + UDP-N-acetylmuramoyl-L-alanyl-D-glutamate  (cytoplasm)
   Genes: g.241841.CDS.452

57. UDP-N-acetylmuramoyl-L-alanyl-D-glutamyl-meso-2,6-diaminopimelate synthetase, EC 6.3.2.13
   meso-2,6-Diaminoheptanedioate + ATP + UDP-N-acetylmuramoyl-L-alanyl-D-glutamate => ADP + H+ + phosphate + UDP-N-acetylmuramoyl-L-alanyl-D-gamma-glutamyl-meso-2,6-diaminopimelate  (cytoplasm)

58. UDP-N-acetylmuramoyl-L-alanyl-D-glutamyl-meso-2,6-diaminopimeloyl-D-alanyl-D-alanine synthetase, EC 6.3.2.15
   D-Alanyl-D-alanine + ATP + UDP-N-acetylmuramoyl-L-alanyl-D-gamma-glutamyl-meso-2,6-diaminopimelate => ADP + H+ + phosphate + UDP-N-acetylmuramoyl-L-alanyl-D-glutamyl-meso-2,6-diaminopimeloyl-D-alanyl-D-alanine  (cytoplasm)
   Genes: g.241841.CDS.222

59. Undecaprenyl diphosphate synthase, EC 2.5.1.31
   Farnesyl diphosphate + 8 Isopentenyl diphosphate => 8 Diphosphate + Undecaprenyl diphosphate  (cytoplasm)
   Genes: g.241841.CDS.854

60. URFGTT, EC 2.1.1.-
   2-Octaprenyl-6-methoxy-1,4-benzoquinone + S-Adenosyl-L-methionine => 2-Octaprenyl-3-methyl-6-methoxy-1,4-benzoquinone + S-Adenosyl-L-homocysteine + H+  (cytoplasm)
   Genes: g.241841.CDS.1340

Subsystem: Cell wall biosynthesis